# Cardiolipin Biosynthesis CL(14:1(9Z)/15:0/15:1(11Z)/22:1(11Z)) (PW010736)

Organism: Saccharomyces cerevisiae S288C
Source: YMDB

## Reactions of these enzymes among the pathway's metabolites
1. CDP-DG(16:0/16:0) + Glycerol 3-phosphate => PGP(16:0/16:0) + hydron + Cytidine monophosphate; enzyme: CDP-diacylglycerol--glycerol-3-phosphate 3-phosphatidyltransferase (PGS1)
2. PGP(16:0/16:0) + water => phosphate + PG(16:0/16:0); enzyme: Phosphatidylglycerophosphatase GEP4, mitochondrial (GEP4)
3. PG(16:0/16:0) + CDP-DG(16:0/16:0) => Cytidine monophosphate + Hydrogen Ion + CL(14:1(9Z)/15:0/15:1(11Z)/22:1(11Z)); enzyme: Cardiolipin synthase (CRD1)
4. CL(14:1(9Z)/15:0/15:1(11Z)/22:1(11Z)) => 1-MLCL(0:0/16:0/16:0/16:0); enzyme: Cld1p (N1P9W4)
5. PA(14:1(9Z)/15:0) + Hydrogen Ion + Cytidine triphosphate => Pyrophosphate + CDP-DG(14:1(9Z)/15:0); enzyme: Phosphatidate cytidylyltransferase (CDS1), Phosphatidate cytidylyltransferase, mitochondrial (TAM41)
6. CDP-DG(14:1(9Z)/15:0) + Glycerol 3-phosphate => PGP(16:0/16:0) + Hydrogen Ion + Cytidine monophosphate; enzyme: CDP-diacylglycerol--glycerol-3-phosphate 3-phosphatidyltransferase (PGS1)
7. 2-MLCL(16:0/16:0/16:0/0:0) => CL(14:1(9Z)/15:0/15:1(11Z)/22:1(11Z)); enzyme: Taz1p (N1NWI7)

## Proteins
Probable 1-acyl-sn-glycerol-3-phosphate acyltransferase (SLC1, YDL052C, P33333); Glycerol-3-phosphate O-acyltransferase 1 (GPT1, YBL011W, P32784); Glycerol-3-phosphate O-acyltransferase 2 (GPT2, YKR067W, P36148); Lysophospholipid acyltransferase (ALE1, YOR175C, Q08548); CDP-diacylglycerol--glycerol-3-phosphate 3-phosphatidyltransferase (PGS1, YCL004W, P25578); Phosphatidate cytidylyltransferase (CDS1, YBR029C, P38221); Cardiolipin synthase (CRD1, YDL142C, Q07560); Lipase 5 (TGL5, YOR081C, Q12043); Lipase 4 (TGL4, YKR089C, P36165); Phosphatidylglycerophosphatase GEP4, mitochondrial (GEP4, YHR100C, P38812); Taz1p (N1NWI7); Cld1p (N1P9W4); Mitochondrial distribution and morphology protein 35 (MDM35, YKL053C-A, O60200); Mitochondrial distribution and morphology protein 10 (MDM10, YAL010C, P18409); Maintenance of mitochondrial morphology protein 1 (MMM1, YLL006W, P41800); Mitochondrial distribution and morphology protein 34 (MDM34, YGL219C, P53083); Phosphatidate cytidylyltransferase, mitochondrial (TAM41, YGR046W, P53230); Protein UPS1, mitochondrial (UPS1, YLR193C, Q05776); Lysophosphatidic acid:oleoyl-CoA acyltransferase 1 (LOA1, YPR139C, Q06508); Mitochondrial distribution and morphology protein 12 (MDM12, YOL009C, Q92328)

## Metabolites
Coenzyme A; Glycerol 3-phosphate; Pyrophosphate; LPA(16:0/0:0); Cytidine triphosphate; Palmityl-CoA; Dihydroxyacetone phosphate; Cytidine monophosphate; NADPH; NADP; hexadec-2-enoyl-CoA; palmitoyl-CoA; hydron; water; phosphate; PA(16:0/16:1(9Z)); CL(14:1(9Z)/15:0/15:1(11Z)/22:1(11Z)); 1-MLCL(0:0/16:0/16:0/16:0); 2-MLCL(16:0/16:0/16:0/0:0); CDP-DG(14:1(9Z)/15:0); CDP-DG(16:0/16:0); PA(14:1(9Z)/15:0); PGP(16:0/16:0); PG(16:0/16:0); Glycerone phosphate